One subsystem of AGORA2 Bacteroides thetaiotaomicron CL09T03C10, a genome-scale metabolic model of Bacteroides thetaiotaomicron CL09T03C10, version 2.01: 26 reactions and 32 genes.

1. 6-phospho-beta-glucosidase, EC 3.2.1.86
   H2O + Salicin 6-phosphate -> 2-(Hydroxymethyl)phenol + D-Glucose 6-phosphate  (cytosol)

2. alpha-D-Glucose 6-phosphate ketol-isomerase, EC 5.3.1.9
   D-Glucose 6-phosphate <-> beta-D-glucose 6-phosphate  (cytosol)
   Genes: HMPREF1057_RS01605

3. beta-D-Glucose 6-phosphate ketol-isomerase, EC 5.3.1.9
   beta-D-glucose 6-phosphate <-> D-Fructose 6-phosphate  (cytosol)
   Genes: HMPREF1057_RS01605

4. Phosphofructokinase, EC 2.7.1.11
   ATP + D-Fructose 6-phosphate -> ADP + D-Fructose 1,6-bisphosphate + H+  (cytosol)
   Genes: 997888.3.2168_22.peg or 997888.3.2807_22.peg or 997888.3.3799_22.peg

5. Fructose-Bisphosphate Aldolase, EC 4.1.2.13
   D-Fructose 1,6-bisphosphate <-> Dihydroxyacetone phosphate + Glyceraldehyde 3-phosphate  (cytosol)
   Genes: 997888.3.3803_4.peg or 997888.3.783_4.peg or 997888.3.818_5.peg

6. Triose-Phosphate Isomerase, EC 5.3.1.1
   Dihydroxyacetone phosphate <-> Glyceraldehyde 3-phosphate  (cytosol)
   Genes: 997888.3.4038_45.peg

7. Glyceraldehyde-3-Phosphate Dehydrogenase, EC 1.2.1.12, 1.2.1.59
   Glyceraldehyde 3-phosphate + NAD+ + phosphate <-> 3-Phospho-D-glyceroyl phosphate + H+ + NADH  (cytosol)
   Genes: 997888.3.1434_11.peg

8. Phosphoglycerate Kinase, EC 2.7.2.3
   3-Phospho-D-glycerate + ATP <-> 3-Phospho-D-glyceroyl phosphate + ADP  (cytosol)
   Genes: 997888.3.802_30.peg

9. Fructose-Bisphosphatase, EC 3.1.3.11
   D-Fructose 1,6-bisphosphate + H2O -> D-Fructose 6-phosphate + phosphate  (cytosol)
   Genes: 997888.3.234_9.peg

10. Pyrophosphate--fructose 6-phosphate 1-phosphotransferase, beta subunit (EC 2.7.1.90)
   D-Fructose 6-phosphate + Diphosphate -> D-Fructose 1,6-bisphosphate + H+ + phosphate  (cytosol)
   Genes: 997888.3.638_26.peg

11. Glucose-6-Phosphate Isomerase, EC 5.3.1.9
   D-Glucose 6-phosphate <-> D-Fructose 6-phosphate  (cytosol)
   Genes: 997888.3.2903_27.peg

12. phosphoglucomutase, EC 5.4.2.2
   beta D-Glucose 1-phosphate <-> beta-D-glucose 6-phosphate  (cytosol)
   Genes: HMPREF1057_RS01595

13. Phosphoglucomutase, EC 5.4.2.2, 5.4.2.5, 5.4.2.8
   D-Glucose 1-phosphate <-> D-Glucose 6-phosphate  (cytosol)
   Genes: HMPREF1057_RS03905

14. Aldehyde Dehydrogenase (Acetaldehyde, NAD), EC 1.2.1.3, 1.2.1.5
   Acetaldehyde + H2O + NAD+ -> Acetate + 2 H+ + NADH  (cytosol)
   Genes: HMPREF1057_RS03705

15. Acetyl Coenzyme A Synthetase, EC 6.2.1.1
   Acetate + ATP + CoA -> Acetyl-CoA + AMP + Diphosphate  (cytosol)

16. Enolase, EC 4.2.1.11
   D-Glycerate 2-phosphate <-> H2O + Phosphoenolpyruvate  (cytosol)
   Genes: 997888.3.757_3.peg

17. Pyruvate Kinase, EC 2.7.1.40
   ADP + H+ + Phosphoenolpyruvate -> ATP + Pyruvate  (cytosol)
   Genes: 997888.3.1788_36.peg

18. Pyruvate,phosphate dikinase., EC 2.7.9.1
   ATP + phosphate + Pyruvate -> AMP + H+ + Phosphoenolpyruvate + Diphosphate  (cytosol)
   Genes: HMPREF1057_RS13660

19. phosphoenolpyruvate synthase, EC 2.7.9.2
   ATP + H2O + Pyruvate -> AMP + 2 H+ + Phosphoenolpyruvate + phosphate  (cytosol)
   Genes: HMPREF1057_RS02395

20. aldose 1-epimerase (glucose), reversible, EC 5.1.3.3
   beta D-glucose <-> D-glucose  (cytosol)
   Genes: HMPREF1057_RS17785 or HMPREF1057_RS17755

21. Hexokinase (D-Glucose:ATP), EC 2.7.1.1, 2.7.1.2
   ATP + D-glucose -> ADP + D-Glucose 6-phosphate + H+  (cytosol)
   Genes: HMPREF1057_RS07080 or HMPREF1057_RS01695 or HMPREF1057_RS19050

22. ATPD-glucose 6-phosphotransferase, EC 2.7.1.1
   ATP + beta D-glucose -> ADP + beta-D-glucose 6-phosphate + H+  (cytosol)
   Genes: HMPREF1057_RS07080 or HMPREF1057_RS01695 or HMPREF1057_RS19050

23. pyruvate dehydrogenase (dihydrolipoamide dehydrogenase), EC 1.8.1.4
   dihydrolipoamide + NAD+ -> H+ + lipoamide + NADH  (cytosol)
   Genes: HMPREF1057_RS10000 or HMPREF1057_RS03890

24. Phosphofructokinase, EC 2.7.1.11
   ATP + D-Tagatose 6-phosphate -> ADP + H+ + D-Tagatose 1,6-biphosphate  (cytosol)
   Genes: HMPREF1057_RS09275 or HMPREF1057_RS02045 or HMPREF1057_RS12350

25. Phosphoglycerate Mutase, EC 5.4.2.1, 5.4.2.11, 5.4.2.12
   D-Glycerate 2-phosphate <-> 3-Phospho-D-glycerate  (cytosol)
   Genes: 997888.3.3802_33.peg or 997888.3.784_33.peg

26. D-Glyceraldehyde:NAD+ Oxidoreductase Ec:1.2.1.3
   D-Glyceraldehyde + H2O + NAD+ <-> D-glycerate + 2 H+ + NADH  (cytosol)
   Genes: HMPREF1057_RS03705

Genes: HMPREF1057_RS03705, 997888.3.757_3.peg, 997888.3.3803_4.peg, 997888.3.783_4.peg, 997888.3.818_5.peg, 997888.3.234_9.peg, HMPREF1057_RS01605, HMPREF1057_RS17785, HMPREF1057_RS17755, 997888.3.1434_11.peg, HMPREF1057_RS07080, HMPREF1057_RS01695, HMPREF1057_RS19050, HMPREF1057_RS10000, HMPREF1057_RS03890, 997888.3.2168_22.peg, 997888.3.2807_22.peg, 997888.3.3799_22.peg, 997888.3.638_26.peg, HMPREF1057_RS09275, HMPREF1057_RS02045, HMPREF1057_RS12350, 997888.3.2903_27.peg, 997888.3.802_30.peg, 997888.3.3802_33.peg, 997888.3.784_33.peg, HMPREF1057_RS03905, HMPREF1057_RS01595, HMPREF1057_RS13660, HMPREF1057_RS02395, 997888.3.1788_36.peg, 997888.3.4038_45.peg

Subsystem: Glycolysis/gluconeogenesis